One subsystem of Mergem of iBsu1103v2 translated to bigg (mergem v1.1.0) (felipeg210303/GEMcompare), a genome-scale metabolic model of an organism or community that the file does not name: 4 reactions and 3 genes.
The model file names no subsystems; reactions are grouped by the subsystem or pathway that their identifiers have in BiGG, VMH, KEGG or MetaCyc, so a group may be only a fragment of its pathway.

1. 2-Amino-4-hydroxy-6-hydroxymethyl-7,8-dihydropteridine-, EC 2.5.1.15
   ABEE_C7H6NO2 + 7,8-Dihydropterin pyrophosphate → PPi_H2O7P2 + Dihydropteroate_C14H13N6O3  (cytosol)
   Genes: peg.77

2. 5,10-Methenyltetrahydrofolate 5-hydrolase(decyclizing), EC 6.3.4.3
   H2O_H2O + 5-10-Methenyltetrahydrofolate_C20H20N7O6 ⇌ H+_H + 10-Formyltetrahydrofolate_C20H21N7O7  (cytosol)
   Genes: peg.2435

3. Formatetetrahydrofolate ligase (ADP-forming), EC 3.5.4.9
   ATP_C10H13N5O13P3 + Formate_CHO2 + Tetrahydrofolate_C19H21N7O6 ⇌ ADP_C10H13N5O10P2 + Phosphate_HO4P + 10-Formyltetrahydrofolate_C20H21N7O7  (cytosol)
   Genes: peg.2435

4. 5-methyltetrahydrofolateNADP+ oxidoreductase, EC 1.5.1.20
   NADP_C21H26N7O17P3 + 5-Methyltetrahydrofolate_C20H23N7O6 ⇌ NADPH_C21H27N7O17P3 + H+_H + 5-10-Methylenetetrahydrofolate_C20H21N7O6  (cytosol)
   Genes: peg.1101

Genes: peg.77, peg.2435, peg.1101

Subsystem: Folate Metabolism